Path2Models BMID000000140404: Benzoate degradation
Organism: Rattus norvegicus
3 reactions and 6 genes.
The model assigns no subsystems; reactions are grouped by the KEGG pathway of their KEGG reaction, so a group may be only a fragment of its pathway. Arrows are two-way because the pipeline did not curate directions.

1. (S)-3-Hydroxybutanoyl-CoA hydro-lyase (MNXR1863_i), EC 4.2.1.-, 4.2.1.116, 4.2.1.17, 4.2.1.55
   H2O + crotonoyl-CoA(4-) <=> (S)-3-hydroxybutanoyl-CoA(4-)  (intracellular)
   Genes: Echs1 or Echs1 or Hadha or Ehhadh

2. (S)-3-Hydroxybutanoyl-CoA:NADP+ oxidoreductase (MNXR5688_i), EC 1.1.1.157, 1.1.1.35
   H(+) + acetoacetyl-CoA(4-) + NADPH <=> (S)-3-hydroxybutanoyl-CoA(4-) + NADP(+)  (intracellular)
   Genes: Hadh or Ehhadh

3. Acetyl-CoA:acetyl-CoA C-acetyltransferase (MNXR341_i), EC 2.3.1.16, 2.3.1.9
   CoA + acetoacetyl-CoA(4-) <=> 2 acetyl-CoA(4-)  (intracellular)
   Genes: Acat1 or Acat2

Genes: Echs1, Hadha, Ehhadh, Acat1, Acat2, Hadh